RA11 (SystemsBioinformatics/pub-data): L-lysine biosynthesis VI
Organism: Pseudomonas putida KT2440
7 reactions and 12 genes.

1. aspartate semialdehyde dehydrogenase;aspartate-semialdehyde dehydrogenase;aspartate-beta-semialdehyde dehydrogenase, EC 1.2.1.11
   L-aspartate-semialdehyde + NADP+ + phosphate <-> L-aspartyl-4-phosphate + NADPH + H+  (system)
   Genes: PP_1989 or PP_1992

2. aspartate kinase;aspartokinase, EC 2.7.2.4
   ATP + L-aspartate <-> ADP + L-aspartyl-4-phosphate  (system)
   Genes: PP_4473

3. L,L-diaminopimelate aminotransferase, EC 2.6.1.83
   2-oxoglutarate + L,L-diaminopimelate <-> (S)-2,3,4,5-tetrahydrodipicolinate + L-glutamate + H+ + H2O  (system)
   Genes: PP_3786

4. 4-hydroxy-tetrahydrodipicolinate synthase, EC 4.3.3.7
   L-aspartate-semialdehyde + pyruvate -> (2S,4S)-4-hydroxy-2,3,4,5-tetrahydrodipicolinate + H+ + H2O  (system)
   Genes: PP_1237 or PP_2036 or PP_2639
   Evidence: PMID 20503968

5. 4-hydroxy-tetrahydrodipicolinate reductase, EC 1.17.1.8
   (2S,4S)-4-hydroxy-2,3,4,5-tetrahydrodipicolinate + NADPH + H+ -> (S)-2,3,4,5-tetrahydrodipicolinate + NADP+ + H2O  (system)
   Genes: PP_4725
   Evidence: PMID 4378965

6. diaminopimelate epimerase, EC 5.1.1.7
   L,L-diaminopimelate <-> meso-diaminopimelate  (system)
   Genes: PP_3790 or PP_5228

7. diaminopimelate decarboxylase, EC 4.1.1.20
   meso-diaminopimelate + H+ -> CO2 + L-lysine  (system)
   Genes: PP_2077 or PP_5227